A KEGG organism pathway
Organism: Polaribacter sp. BM10 (Prokaryotes > Bacteria > Bacteroidota > Polaribacter)
Projected from a reference pathway through KEGG orthologs, so not all of it need apply to this organism.

[Genes]
* BXQ17_00350: peptidase M15 [K08641; EC 3.4.13.22]
* BXQ17_05945: D-alanine--D-alanine ligase A [K01921; EC 6.3.2.4]
* BXQ17_13280: alanine racemase [K01775; EC 5.1.1.1]
* BXQ17_14025: UDP-N-acetylmuramoyl-tripeptide--D-alanyl-D-alanine ligase [K01929; EC 6.3.2.10]
* BXQ17_07430: phospho-N-acetylmuramoyl-pentapeptide-transferase [K01000; EC 2.7.8.13]
* BXQ17_07415: undecaprenyldiphospho-muramoylpentapeptide beta-N-acetylglucosaminyltransferase [K02563; EC 2.4.1.227]
* BXQ17_04235: endonuclease [K18353]

This pathway is Vancomycin resistance - Polaribacter sp. BM10.
KEGG pathway pola01502
Class: Human Diseases > Drug resistance: antimicrobial

Vancomycin (VCM) is a glycopeptide antibiotic agent that inhibits the synthesis of peptidolgycan in the production of bacterial cell walls. It is active in most Gram-positive bacteria and acts by binding to the D-Ala-D-Ala C-terminus of pentapeptide, thus blocking the addition of subunits to the peptidoglycan backbone. The resistance to VCM was first described among enterococci in the late 1980s in Europe. Subsequently, vancomycin-resistant enteococci (VRE) have been observed in many countries. The genes encoding resistance are carried on plasmids that can tranfer themselves from cell to cell and on tranponsons that can jump from plamids to the chromosome. Up to now, at least six resistance operon types are characterized, namely VanA, VanB, VanC, VanD, VanE and VanG. The VanA and VanB operons are detected on plasmids or in the chromosome, whereas the rest are found in the chromosome. In addition, Streptomyces, which is non-pathogenic, non-glycopeptide-producing actinomycete, also shows high-level resistance to VCM. In Streptomyces, novel genes (vanK and vanJ) are characterized with no counterparts found in the resistance clusters of pathogenic bacteria. The expression of vancomycin resistance pathway is induced by the VanS-VanR two component system, and D-Ala-D-Lac or D-Ala-D-Ser dipsipeptides are formed in place of D-Ala-D-Ala dipeptide. Thus, VCM cannot bind to pentadepsipeptide[D-Lac] or pentadepsipeptide[D-Ser]. The D-Ala-D-Lac variation shows high levels of resistance to VCM, especially in VanA type, wheras the D-Ala-D-Ser variation shows low levels of resistance. The modified pepidoglycan can interact with cross-linking enzymes (PBPs), thus cell wall is successfully formed.
